One subsystem of blankName (saracardoso/Metabolic_Models), a genome-scale metabolic model of Homo sapiens: 15 reactions and 45 genes.

1. MAR04658, EC 2.1.2.5
   5-formiminotetrahydrofolate + glutamate → H+ + N-formimino-L-glutamate + THF  (cytosol)
   Genes: FTCD
   Evidence: PMID 10773664, 13672973, 14697341, 15272307, 7050870, 9677387
   KEGG R02287; MetaNetX MNXR100281 Closed in the default model.

2. Formation of homocarnosine, EC 6.3.2.11
   4-aminobutyrate + ATP + histidine → AMP + H+ + homocarnosine + PPi  (cytosol)
   Genes: CARNS1
   Evidence: PMID 448355, 487087
   KEGG R01991; MetaNetX MNXR105344

3. Hydrolysis of homocarnosine, EC 3.4.13.18, 3.4.13.20
   H2O + homocarnosine → 4-aminobutyrate + histidine  (cytosol)
   Genes: CNDP2 or CNDP1
   Evidence: PMID 2334521, 4026801
   KEGG R01992; MetaNetX MNXR95133

4. MAR04428, EC 4.1.1.22, 4.1.1.28
   H+ + histidine → CO2 + histamine  (cytosol)
   Genes: DDC or HDC
   Evidence: PMID 11513473, 6778871
   KEGG R01167; MetaNetX MNXR100581 Closed in the default model.

5. MAR04429, EC 2.1.1.8
   histamine + SAM → H+ + N-methylhistamine + SAH  (cytosol)
   Genes: HNMT
   Rhea 19302, 19301; KEGG R02155; MetaNetX MNXR104271

6. MAR04430, EC 1.4.3.4
   H2O + N-methylhistamine + O2 → H+ + H2O2 + methylimidazole-acetaldehyde + NH3  (cytosol)
   Genes: AOC1 or MAOB or AOC3 or AOC2 or MAOA
   KEGG R04674; MetaNetX MNXR101554, MNXR109037

7. MAR04431, EC 1.2.1.5
   H2O + methylimidazole-acetaldehyde + NAD+ → 2 H+ + methylimidazoleacetic acid + NADH  (cytosol)
   Genes: ALDH3B1 or ALDH3A1 or ALDH3B2 or ALDH1A3
   KEGG R04996; MetaNetX MNXR101326, MNXR109276

8. MAR08783, EC 1.4.3.6, 1.4.3.21, 1.4.3.22
   H2O + histamine + O2 → H+ + H2O2 + imidazole-4-acetaldehyde + NH3  (cytosol)
   Genes: AOC1 or AOC3 or AOC2
   KEGG R02150; MetaNetX MNXR95850

9. MAR08784, EC 1.2.1.3
   H2O + imidazole-4-acetaldehyde + NAD+ → 2 H+ + imidazole-4-acetate + NADH  (cytosol)
   Genes: ALDH3A2 or ALDH2 or ALDH1B1 or ALDH9A1 or ALDH7A1
   Rhea 31060, 31059; KEGG R04065; MetaNetX MNXR95745

10. MAR04437, EC 4.3.1.3
   histidine → H+ + NH3 + urocanate  (cytosol)
   Genes: HAL
   Evidence: PMID 9432011
   Rhea 21233, 21232; KEGG R01168; MetaNetX MNXR100639

11. MAR04712, EC 4.2.1.49
   H2O + urocanate → 4-imidazolone-5-propanoate  (cytosol)
   Genes: UROC1
   Evidence: PMID 14702039
   KEGG R02914; MetaNetX MNXR105150 Closed in the default model.

12. MAR04660, EC 3.5.2.7
   4-imidazolone-5-propanoate + H2O → H+ + N-formimino-L-glutamate  (cytosol)
   Genes: AMDHD1
   Evidence: PMID 13739526, 13914653
   KEGG R02288; MetaNetX MNXR100896 Closed in the default model.

13. Formation of Methyl-Histidine, EC 2.1.1.-
   histidine + SAM ⇌ H+ + SAH + 3-Methylhistidine  (cytosol)
   Evidence: PMID 21962087

14. MAR05338, EC 2.3.1.199
   acetyl-CoA + S-[2-carboxy-1-(1H-imidazol-4-yl)ethyl]-L-cysteine → CoA + H+ + N-acetyl-S-[2-carboxy-1-(1H-imidazol-4-yl)ethyl]-L-cysteine  (cytosol)
   Genes: ELOVL5 or ELOVL1 or ELOVL4 or ELOVL3 or ELOVL7 or ELOVL6 or ELOVL2
   Evidence: PMID 8898873, 11669511
   MetaNetX MNXR103988 Closed in the default model.

15. MAR05339, EC 3.5.1.-
   H2O + N-acetyl-S-[2-carboxy-1-(1H-imidazol-4-yl)ethyl]-L-cysteine → acetate + S-[2-carboxy-1-(1H-imidazol-4-yl)ethyl]-L-cysteine  (cytosol)
   Genes: SIRT2 or SIRT6 or ACER3 or SIRT1 or SIRT5 or OARD1 or ACY3 or MACROD1 or NAAA or SIRT3 or NTAQ1 or NTAN1 or MACROD2 or SIRT7
   Evidence: PMID 11669511, 8898873 Closed in the default model.

Genes: CARNS1, CNDP2, CNDP1, DDC, HDC, HNMT, AOC1, MAOB, AOC3, AOC2, MAOA, ALDH3B1, ALDH3A1, ALDH3B2, ALDH1A3, HAL, FTCD, AMDHD1, UROC1, ELOVL5, ELOVL1, ELOVL4, ELOVL3, ELOVL7, ELOVL6, ELOVL2, SIRT2, SIRT6, ACER3, SIRT1, SIRT5, OARD1, ACY3, MACROD1, NAAA, SIRT3, NTAQ1, NTAN1, MACROD2, SIRT7, ALDH3A2, ALDH2, ALDH1B1, ALDH9A1, ALDH7A1

Subsystem: Histidine metabolism